2015_03_23_model (marichards/methanococcus): Pyrimidine metabolism
Organism: an organism or community that the file does not name
28 reactions and 24 genes.
The model file names no subsystems; reactions are grouped by the subsystem or pathway that their identifiers have in BiGG, VMH, KEGG or MetaCyc, so a group may be only a fragment of its pathway.

reaction | equation | compartment | EC | gene rule | PMID
rxn01678_c0: ATP:nucleoside-diphosphate phosphatransferase | ATP + dUDP ⇌ ADP + dUTP | cytosol | 2.7.4.6 | mmp0283 | -
rxn01519_c0: dUTP nucleotidohydrolase | H2O + dUTP → PPi + dUMP | cytosol | 3.6.1.19, 3.6.1.23 | mmp1075 | -
rxn01520_c0: 5,10-Methylenetetrahydrofolate:dUMP C-methyltransferase | dUMP + 5-10-Methylenetetrahydrofolate → dTMP + Dihydrofolate | cytosol | 2.1.1.45 | mmp1379 or mmp0986 | -
rxn01513_c0: ATP:dTMP phosphotransferase | ATP + dTMP ⇌ ADP + dTDP | cytosol | 2.7.4.12, 2.7.4.9 | mmp1034 | -
rxn01512_c0: ATP:nucleoside-diphosphate phosphatransferase | ATP + dTDP ⇌ ADP + TTP | cytosol | 2.7.4.6 | mmp0283 | -
rxn00717_c0: Cytosine aminohydrolase | H + H2O + Cytosine → NH3 + Uracil | cytosol | 3.5.4.1 | mmp0869 | -
rxn00711_c0: UMP:pyrophosphate phosphoribosyltransferase | Uracil + PRPP → PPi + UMP | cytosol | 2.4.2.9 | mmp0680 | -
rxn00119_c0: ATP:nucleoside-phosphate phosphotransferase | ATP + UMP → ADP + UDP | cytosol | 2.7.4.4, 2.7.4.14, 2.7.4.22, 2.7.4.- | mmp0385 | -
rxn00776_c0: Uracil hydro-lyase (adding D-ribose 5-phosphate) | ribose-5-phosphate + Uracil → H2O + Pseudouridine_5'-phosphate | cytosol | 4.2.1.70 | mmp0268 | -
rxn00117_c0: ATP:nucleoside-diphosphate phosphatransferase | ATP + UDP ⇌ ADP + UTP | cytosol | 2.7.4.6 | mmp0283 | -
rxn00410_c0: UTP:ammonia ligase(ADP-forming) | ATP + NH3 + UTP ⇌ 2 H + Phosphate + ADP + CTP | cytosol | 6.3.4.2 | mmp0893 | -
rxn00409_c0: ATP:nucleoside-diphosphate phosphatransferase | ATP + CDP ⇌ ADP + CTP | cytosol | 2.7.4.6 | mmp0283 | -
rxn05235_c0: Ribonucleotide reductase: CTP | Reduced thioredoxin + CTP → Oxidized thioredoxin + H2O + dCTP | cytosol | 1.17.4.2 | mmp0227 | -
rxn01673_c0: ATP:nucleoside-diphosphate phosphatransferase | ATP + dCDP ⇌ ADP + dCTP | cytosol | 2.7.4.6 | mmp0283 | -
rxn05289_c0: TRDR | H + Oxidized thioredoxin + NADPH ⇌ Reduced thioredoxin + NADP | cytosol | 1.6.4.5, 1.8.1.9 | mmp0959 | -
rxn05236_c0: Ribonucleotide reductase: UTP | Reduced thioredoxin + UTP → Oxidized thioredoxin + H2O + dUTP | cytosol | 1.17.4.2 | mmp0227 | -
rxn00412_c0: UTP:ammonia ligase(ADP-forming) | H2O + ATP + L-Glutamine + UTP → 2 H + Phosphate + ADP + CTP + L-Glutamate | cytosol | 6.3.4.2 | mmp0893 | -
rxn00714_c0: P1,P4-Bis(5'-nucleosyl)-tetraphosphate nucleotidohydrolase | H2O + UppppU → UMP + UTP | cytosol | 3.6.1.17 | mmp0331 | -
rxn01219_c0: ATP:CMP phosphotransferase | ATP + dCMP ⇌ ADP + dCDP | cytosol | 2.7.4.14 | mmp0626 | -
rxn01360_c0: (S)-Dihydroorotate:oxygen oxidoreductase | S-Dihydroorotate + O2 → H2O2 + Orotate | cytosol | 1.3.3.1, 1.3.99.11 | mmp0439 and mmp0919 | -
rxn01362_c0: Orotidine-5'-phosphate:pyrophosphate phosphoribosyltransferase | PRPP + Orotate → PPi + Orotidylic_acid | cytosol | 2.4.2.10 | mmp0079 or mmp1492 | -
rxn00710_c0: Orotidine-5'-phosphate carboxy-lyase | H + Orotidylic_acid → CO2 + UMP | cytosol | 4.1.1.23 | mmp0602 | -
rxn00364_c0: ATP:CMP phosphotransferase | ATP + CMP ⇌ ADP + CDP | cytosol | 2.7.4.14 | mmp0626 | -
rxn01025_c0: 5-Methylcytosine aminohydrolase | H + H2O + 5-Methylcytosine → NH3 + Thymine | cytosol | 3.5.4.1 | mmp0869 | -
rxn01465_c0: (S)-Dihydroorotate amidohydrolase | H2O + S-Dihydroorotate ⇌ H + N-Carbamoyl-L-aspartate | cytosol | 3.5.2.3 | mmp1009 | -
rxn00414_c0: Carbon-dioxide:L-glutamine amido-ligase (ADP-forming, | H2O + 2 ATP + H2CO3 + L-Glutamine → H + Phosphate + 2 ADP + L-Glutamate + Carbamoylphosphate | cytosol | 6.3.5.5 | mmp1589 and mmp1013 | -
rxn01018_c0: Carbamoyl-phosphate:L-aspartate carbamoyltransferase | L-Aspartate + Carbamoylphosphate → 2 H + Phosphate + N-Carbamoyl-L-aspartate | cytosol | 2.1.3.2 | mmp1104 or mmp1659 | -
rxn00707_c0: ITP:cytidine 5'-phosphotransferase | ITP + Cytidine ⇌ CMP + IDP | cytosol | 2.7.1.48 | mmp0626 | -

Genes: mmp0283, mmp1104, mmp1659, mmp0602, mmp0869, mmp0331, mmp1075, mmp0626, mmp0893, mmp0680, mmp0227, mmp0268, mmp0439, mmp0919, mmp1034, mmp1379, mmp0986, mmp1009, mmp1589, mmp1013, mmp0959, mmp0079, mmp1492, mmp0385